# Cardiolipin Biosynthesis CL(14:0/a-17:0/18:2(9Z,11Z)/i-22:0) (SMP0277127)

Organism: Mus musculus
Category: Metabolite Pathway / Metabolic

## Description
Cardiolipin (CL) is an important component of the inner mitochondrial membrane where it constitutes about 20% of the total lipid composition. It is essential for the optimal function of numerous enzymes that are involved in mitochondrial energy metabolism (Wikipedia). Cardiolipin biosynthesis occurs mainly in the mitochondria, but there also exists an alternative synthesis route for CDP-diacylglycerol that takes place in the endoplasmic reticulum. This second route may supplement this pathway. All membrane-localized enzymes are coloured dark green in the image. First, dihydroxyacetone phosphate (or glycerone phosphate) from glycolysis is used by the cytosolic enzyme glycerol-3-phosphate dehydrogenase [NAD(+)] to synthesize sn-glycerol 3-phosphate. Second, the mitochondrial outer membrane enzyme glycerol-3-phosphate acyltransferase esterifies an acyl-group to the sn-1 position of sn-glycerol 3-phosphate to form 1-acyl-sn-glycerol 3-phosphate (lysophosphatidic acid or LPA). Third, the enzyme 1-acyl-sn-glycerol-3-phosphate acyltransferase converts LPA into phosphatidic acid (PA or 1,2-diacyl-sn-glycerol 3-phosphate) by esterifying an acyl-group to the sn-2 position of the glycerol backbone. PA is then transferred to the inner mitochondrial membrane to continue cardiolipin synthesis. Fourth, magnesium-dependent phosphatidate cytidylyltransferase catalyzes the conversion of PA into CDP-diacylglycerol. Fifth, CDP-diacylglycerol--glycerol-3-phosphate 3-phosphatidyltransferase synthesizes phosphatidylglycerophosphate (PGP). Sixth, phosphatidylglycerophosphatase and protein-tyrosine phosphatase dephosphorylates PGP to form phosphatidylglycerol (PG). Last, cardiolipin synthase catalyzes the synthesis of cardiolipin by transferring a phosphatidyl group from a second CDP-diacylglycerol to PG. It requires a divalent metal cation cofactor.

## References
PMID 3027100, PMID 3755721, PMID 3015943, PMID 1721057, PMID 16682971, PMID 16141072